1496.3125.PATRIC.KEGGprot.bhi (csbl/cdifficile_diet_interactions): Chlorocyclohexane and chlorobenzene degradation
Organism: an organism or community that the file does not name
7 reactions and 4 genes.
The model file names no subsystems; reactions are grouped by the subsystem or pathway that their identifiers have in BiGG, VMH, KEGG or MetaCyc, so a group may be only a fragment of its pathway.
Identifiers like cdc:CD196_1657 are KEGG genes, often of other species, which seem to stand in for this genome's matching genes.

- H2O + Chloroacetic acid <=> Cl- + H+ + Glycolate in the cytosol. Chloroacetic acid halidohydrolase (EC 3.8.1.2, 3.8.1.3), encoded by cdc:CD196_1657.
- 3-Chloro-cis,cis-muconate + H+ <=> Protoanemonin + CO2 + Cl- in the cytosol. rxn03691 (EC 5.5.1.1), encoded by pdx:Psed_0821.
- H2O + Protoanemonin <=> cis-Acetylacrylate + H+ in the cytosol. Protoanemonin lactonohydrolase (EC 3.1.1.45), encoded by bmu:Bmul_4825 or mgy:MGMSRv2__3679.
- trans-4-Carboxymethylenebut-2-en-4-olide + H2O <=> Maleylacetate + H+ in the cytosol. 4-carboxymethylenebut-2-en-4-olide lactonohydrolase (EC 3.1.1.45), encoded by bmu:Bmul_4825 or mgy:MGMSRv2__3679.
- 4-Carboxymethylenebut-2-en-4-olide + H2O <=> H+ + Maleylacetate in the cytosol. 4-Carboxymethylenebut-2-en-4-olide lactonohydrolase (EC 3.1.1.45), encoded by bmu:Bmul_4825 or mgy:MGMSRv2__3679.
- 2,5-Dichloro-carboxymethylenebut-2-en-4-olide + H2O => 2,5-Dichloro-4-oxohex-2-enedioate + H+ in the cytosol. 4-carboxymethylenebut-2-en-4-olide lactonohydrolase (EC 3.1.1.45), encoded by bmu:Bmul_4825 or mgy:MGMSRv2__3679.
- 2,3,5-Trichlorodienelactone + H2O => 2,3,5-Trichloromaleylacetate + H+ in the cytosol. 2,3,5-trichlorodienelactone lactonohydrolase (EC 3.1.1.45), encoded by bmu:Bmul_4825 or mgy:MGMSRv2__3679.

Genes: cdc:CD196_1657, pdx:Psed_0821, bmu:Bmul_4825, mgy:MGMSRv2__3679